# Cardiolipin Biosynthesis CL(16:0/i-19:0/i-19:0/24:0) (SMP0209100)

Organism: Homo sapiens
Category: Metabolic

## Reactions among these elements
1. Dihydroxyacetone phosphate + NADH => Glycerol 3-phosphate + NAD; enzyme: Glycerol-3-phosphate dehydrogenase [NAD(+)], cytoplasmic (GPD1)

## Proteins
Glycerol-3-phosphate dehydrogenase [NAD(+)], cytoplasmic (GPD1, P21695); 1-Acyl-sn-glycerol-3-phosphate acyltransferase epsilon (AGPAT5, Q9NUQ2); Phosphatidate cytidylyltransferase 2 (CDS2, O95674); CDP-diacylglycerol--glycerol-3-phosphate 3-phosphatidyltransferase, mitochondrial (PGS1, Q32NB8); Phosphatidylglycerophosphatase and protein-tyrosine phosphatase 1 (PTPMT1, Q8WUK0)

## Metabolites
CDP-DG(16:0/i-19:0); Cytidine monophosphate; Cytidine triphosphate; Dihydroxyacetone phosphate; Glycerol 3-phosphate; Isononadecanoyl-CoA; LysoPA(16:0/0:0); NAD; NADH; PA(16:0/i-19:0); PG(16:0/16:0); PGP(16:0/i-19:0)

## Description
Cardiolipin (CL) is an important component of the inner mitochondrial membrane where it constitutes about 20% of the total lipid composition. It is essential for the optimal function of numerous enzymes that are involved in mitochondrial energy metabolism (Wikipedia). Cardiolipin biosynthesis occurs mainly in the mitochondria, but there also exists an alternative synthesis route for CDP-diacylglycerol that takes place in the endoplasmic reticulum. This second route may supplement this pathway. All membrane-localized enzymes are coloured dark green in the image. First, dihydroxyacetone phosphate (or glycerone phosphate) from glycolysis is used by the cytosolic enzyme glycerol-3-phosphate dehydrogenase [NAD(+)] to synthesize sn-glycerol 3-phosphate. Second, the mitochondrial outer membrane enzyme glycerol-3-phosphate acyltransferase esterifies an acyl-group to the sn-1 position of sn-glycerol 3-phosphate to form 1-acyl-sn-glycerol 3-phosphate (lysophosphatidic acid or LPA). Third, the enzyme 1-acyl-sn-glycerol-3-phosphate acyltransferase converts LPA into phosphatidic acid (PA or 1,2-diacyl-sn-glycerol 3-phosphate) by esterifying an acyl-group to the sn-2 position of the glycerol backbone. PA is then transferred to the inner mitochondrial membrane to continue cardiolipin synthesis. Fourth, magnesium-dependent phosphatidate cytidylyltransferase catalyzes the conversion of PA into CDP-diacylglycerol. Fifth, CDP-diacylglycerol--glycerol-3-phosphate 3-phosphatidyltransferase synthesizes phosphatidylglycerophosphate (PGP). Sixth, phosphatidylglycerophosphatase and protein-tyrosine phosphatase dephosphorylates PGP to form phosphatidylglycerol (PG). Last, cardiolipin synthase catalyzes the synthesis of cardiolipin by transferring a phosphatidyl group from a second CDP-diacylglycerol to PG. It requires a divalent metal cation cofactor.

## References
PMID 16678169, PMID 21173190, PMID 22409430, PMID 16460752, PMID 24549054, PMID 7772607, PMID 14702039, PMID 17974005